A KEGG organism pathway
Organism: Pseudomonas putida W619 (Prokaryotes > Bacteria > other Gammaproteobacteria > Pseudomonas)
Derived from the reference map by orthology, which does not show that the pathway is active here.

Reactions:
- Nitrite => Ammonia. Ammonia + 3 NAD+ + 2 H2O <=> Nitrite + 3 NADH + 3 H+ (R00787, EC 1.7.1.15). Catalysed by nitrite reductase (NADH) large subunit: PputW619_1260; nitrite reductase (NADH) small subunit: PputW619_1261.
- Carbamoyl phosphate => Carbamate. ATP + Carbamate <=> ADP + Carbamoyl phosphate (R01395, EC 2.7.2.2). Catalysed by carbamate kinase: PputW619_4225.
- Ammonia => L-Glutamine. ATP + L-Glutamate + Ammonia <=> ADP + Orthophosphate + L-Glutamine (R00253, EC 6.3.1.2). Catalysed by glutamine synthetase: PputW619_0174, PputW619_0279, PputW619_0280, PputW619_0418, PputW619_1845, PputW619_2897, PputW619_3740, PputW619_3842.
- L-Glutamate <=> Ammonia. L-Glutamate + NAD+ + H2O <=> 2-Oxoglutarate + Ammonia + NADH + H+ (R00243, EC 1.4.1.2). Catalysed by glutamate dehydrogenase: PputW619_1598.
- L-Glutamate <=> Ammonia. L-Glutamate + NADP+ + H2O <=> 2-Oxoglutarate + Ammonia + NADPH + H+ (R00248, EC 1.4.1.13, 1.4.1.4). Catalysed by glutamate dehydrogenase (NADP+): PputW619_4509; glutamate synthase (NADPH) large chain: PputW619_0390; glutamate synthase (NADPH) small chain: PputW619_0391.
- L-Glutamine => L-Glutamate. 2 L-Glutamate + NADP+ <=> L-Glutamine + 2-Oxoglutarate + NADPH + H+ (R00114, EC 1.4.1.13). Catalysed by glutamate synthase (NADPH) large chain: PputW619_0390; glutamate synthase (NADPH) small chain: PputW619_0391.
- CO2 => HCO3-. HCO3- + H+ <=> CO2 + H2O (R10092, EC 4.2.1.1). Catalysed by carbonic anhydrase: PputW619_0118, PputW619_3093; carbonic anhydrase: PputW619_2561.
- HCO3- + Cyanate => Carbamate. Cyanate + H+ + HCO3- <=> CO2 + Carbamate (R03546, EC 4.2.1.104). Catalysed by cyanate lyase: PputW619_3092.
- 2-Nitropropane => Nitrite. Ethylnitronate + Oxygen + Reduced FMN <=> Acetaldehyde + Nitrite + FMN + H2O (R00025, EC 1.13.12.16). Catalysed by nitronate monooxygenase: PputW619_3196, PputW619_4773.

Other genes on the map:
- PputW619_1610: nitrite transporter [K02575]

This pathway is Nitrogen metabolism - Pseudomonas putida W619.
KEGG pathway ppw00910
Class: Metabolism > Energy metabolism

The biological process of the nitrogen cycle is a complex interplay among different microorganisms catalyzing different reactions, where nitrogen is found in various oxidation states ranging from +5 in nitrate to -3 in ammonia. The core nitrogen cycle involves four reduction pathways and two oxidation pathways. Nitrogen fixation is the process of reducing atmospheric molecular nitrogen to ammonia, a biologically useful reduced form incorporated into amino acids and other vital compounds. The ability of fixing atmospheric nitrogen by the nitrogenase enzyme complex is present in restricted prokaryotes (diazotrophs). The other reduction pathways are assimilatory nitrate reduction and dissimilatory nitrate reduction both for conversion to ammonia, and denitrification. Denitrification is a respiration in which nitrate or nitrite is reduced as a terminal electron acceptor under low oxygen or anoxic conditions, producing gaseous nitrogen compounds (N2, NO and N2O) to the atmosphere. The two oxidation pathways are nitrification and anaerobic ammonium oxidation (anammox). Nitrification is the oxidation of ammonia (NH3) with oxygen into nitrite followed by the oxidation of nitrite into nitrate. The first step is performed by ammonia-oxidizing microorganisms (e.g., Nitrosomonas and Nitrosococcus) and the second step by nitrite-oxidizing microorganisms (e.g., Nitrobacter). Anammox is a biochemical process of oxidizing ammonium (NH4+) into dinitrogen gas (N2) using nitrite as an electron acceptor. It occurs in the anammoxosome, a membrane bound compartment inside the cytoplasm, of anammox bacteria (e.g., Planctomycetes).
